One subsystem of iCN718 strain model 470.2913, a genome-scale metabolic model of Acinetobacter baumannii strain 470.2913: 3 reactions and 2 genes.

- H2O + Alpha,alpha'-Trehalose 6-phosphate → D-Glucose 6-phosphate + D-Glucose in the cytosol. Trehalose-6-phosphate hydrolase (EC 3.2.1.122, 3.2.1.93), no gene assigned.
- D-Glucose 6-phosphate + UDPglucose ⇌ H+ + Alpha,alpha'-Trehalose 6-phosphate + UDP C9H11N2O12P2 in the cytosol. Alpha,alpha-trehalose-phosphate synthase (UDP-forming) (EC 2.4.1.15), encoded by ABAYE3007.
- H2O + Alpha,alpha'-Trehalose 6-phosphate → Phosphate + Trehalose in the cytosol. Trehalose-phosphatase (EC 3.1.3.12), encoded by ABAYE3006.

Subsystem: Starch and sucrose metabolism